Alanine and aspartate metabolism in Limosilactobacillus reuteri MM2-3
Subsystem of Lactobacillus reuteri MM2-3 (opencobra/cobratoolbox), a genome-scale metabolic model of Limosilactobacillus reuteri MM2-3. It holds 9 reactions and 10 genes.

reaction | equation | compartment | EC | gene rule | PMID
Alanine Racemase | L-alanine <=> D-alanine | cytosol | 5.1.1.1 | 585517.3.peg.1637 | -
D-alanine--D-alanine ligase (EC 6.3.2.4) | 2 D-alanine + ATP => ADP + D-Alanyl-D-alanine + proton + hydrogenphosphate | cytosol | - | 585517.3.peg.1093 | -
Argininosuccinate Lyase | N(omega)-(L-Arginino)succinate <=> L-argininium(1+) + Fumarate | cytosol | 4.3.2.1 | 585517.3.peg.1372 | -
argininosuccinate synthase, reversible | L-aspartate(1-) + ATP + L-citrulline <=> AMP + N(omega)-(L-Arginino)succinate + proton + Diphosphate | cytosol | - | 585517.3.peg.1371 | -
Asparagine Synthase (Glutamine-Hydrolysing) | L-aspartate(1-) + ATP + L-glutamine + Water => AMP + L-asparagine + L-glutamate(1-) + proton + Diphosphate | cytosol | 6.3.5.4 | 585517.3.peg.399 | -
L-Asparagine Amidohydrolase / Cyanoamino Acid Metabolism / Nitrogen Metabolism Ec:3.5.1.1 Ec:3.5.1.38 | L-asparagine + Water => L-aspartate(1-) + Ammonium | cytosol | - | 585517.3.peg.361 | -
asparagine synthetase | L-aspartate(1-) + ATP + Ammonium => AMP + L-asparagine + proton + Diphosphate | cytosol | 6.3.1.1, 6.3.5.4 | 585517.3.peg.344 | -
L-aspartase | L-aspartate(1-) => Fumarate + Ammonium | cytosol | 4.3.1.1 | 585517.3.peg.1255 | -
Aspartate Transaminase | 2-Oxoglutarate + L-aspartate(1-) <=> L-glutamate(1-) + Oxaloacetate | cytosol | 2.6.1.1 | 585517.3.peg.375 or 585517.3.peg.392 | -

Genes: 585517.3.peg.1093, 585517.3.peg.1637, 585517.3.peg.1372, 585517.3.peg.1371, 585517.3.peg.399, 585517.3.peg.344, 585517.3.peg.1255, 585517.3.peg.375, 585517.3.peg.392, 585517.3.peg.361